Model Exported from COBRA Toolbox (hongzhonglu/yeast_GEM_multi_omics_analysis): genome-scale metabolic model of Saccharomyces cerevisiae S288C
File BY4741_Unstressed_1784042189_BY12.xml in the GitHub repository hongzhonglu/yeast_GEM_multi_omics_analysis.

The model has 2688 reactions, 2384 metabolites and 806 genes. Metabolites by compartment: cytoplasm 2384.

Subsystems (reactions, genes):
- Exchange reaction: 273, 0
- Transport [c, e]: 203, 93
- SLIME reaction: 188, 0
- Glycerophospholipid metabolism: 178, 22
- Inositol phosphate metabolism: 156, 16
- Transport [c, m]: 108, 26
- Glycerolipid metabolism: 106, 22
- Transport [erm, lp]: 78, 0
- Sphingolipid metabolism: 74, 6
- Transport [c, erm]: 72, 3
- Purine metabolism: 70, 44
- Transport [c, n]: 49, 0
- Transport [ce, erm]: 44, 0
- Transport [c, v]: 42, 16
- Pyrimidine metabolism: 40, 30
- Transport [er, g]: 40, 0
- Transport [erm, vm]: 40, 0
- Transport [c, ce]: 34, 10
- Transport [c, lp]: 34, 0
- Terpenoid backbone biosynthesis: 31, 11
- Transport [erm, mm]: 30, 0
- tRNA metabolism: 28, 28
- Transport [c, er]: 27, 3
- Glycine, serine and threonine metabolism: 26, 21
- Transport [c, p]: 26, 0
- Glycolysis / gluconeogenesis: 25, 42
- Fatty acid ester pathway: 25, 24
- Cysteine and methionine metabolism: 24, 26
- Arginine and proline metabolism: 24, 13
- Transport [erm, gm]: 24, 0
- Valine, leucine and isoleucine metabolism: 21, 11
- Fatty acid degradation: 20, 2
- Steroid biosynthesis: 20, 16
- Phenylalanine, tyrosine and tryptophan biosynthesis: 18, 13
- Fatty acid biosynthesis: 16, 10
- Citrate cycle (TCA cycle): 16, 21
- Biosynthesis of unsaturated fatty acids: 16, 5
- Tryptophan metabolism: 15, 13
- Pentose phosphate pathway: 15, 20
- Transport [c, g]: 15, 3
- Nicotinate and nicotinamide metabolism: 14, 16
- Porphyrin and chlorophyll metabolism: 14, 23
- N-glycan biosynthesis: 14, 23
- Transport [c, mm]: 14, 0
- Alanine, aspartate and glutamate metabolism: 13, 14
- Transport [c, vm]: 13, 0
- Riboflavin metabolism: 12, 13
- Sulfur metabolism: 12, 11
- Complex alcohol metabolism: 12, 13
- Glutathione metabolism: 12, 20
- Histidine metabolism: 11, 8
- Pyruvate metabolism: 11, 17
- Oxidative phosphorylation: 11, 54
- Pantothenate and coa biosynthesis: 10, 11
- Tyrosine metabolism: 10, 7
- Alternate carbon metabolism: 10, 3
- Thiamine metabolism: 10, 6
- Dipeptidases: 10, 2
- Starch and sucrose metabolism: 9, 21
- Lysine metabolism: 9, 14
- Folate biosynthesis: 9, 7
- Growth: 9, 0
- Vitamin b6 metabolism: 8, 3
- One carbon pool by folate: 8, 5
- Arginine biosynthesis: 8, 7
- Transport [erm, n]: 8, 0
- Transport [vm, gm]: 8, 0
- Transport [vm, ce]: 8, 0
- Amino sugar and nucleotide sugar metabolism: 7, 6
- Glyoxylate and dicarboxylate metabolism: 6, 2
- Nitrogen metabolism: 6, 2
- Transport [c, gm]: 6, 0
- Methylglyoxal metabolism: 6, 6
- Ubiquinone and other terpenoid-quinone biosynthesis: 5, 3
- Pentose and glucuronate interconversions: 5, 1
- Fructose and mannose metabolism: 5, 5
- Galactose metabolism: 5, 2
- Transport [p, m]: 5, 0
- Butanoate metabolism: 4, 5
- Phosphatidylinositol signaling system: 4, 1
- Phenylalanine metabolism: 4, 7
- Beta-alanine metabolism: 4, 3
- Glycosylphosphatidylinositol (gpi)-anchor biosynthesis: 4, 6
- Transport [erm, er]: 4, 0
- C5-branched dibasic acid metabolism: 3, 1
- Transport [m, mm]: 3, 0
- Biotin metabolism: 2, 1
- Ascorbate and aldarate metabolism: 2, 1
- Taurine and hypotaurine metabolism: 2, 0
- Carnitine metabolism: 1, 2
- Transport [e, ce]: 1, 2
- Propanoate metabolism: 1, 0
- Transport [m, v]: 1, 2
- Other: 1, 1
- Threonylcarbamoyladenosine metabolism: 1, 1
- Superoxide metabolism: 1, 1
- Insect hormone biosynthesis: 1, 1

Biomass reaction biomass pseudoreaction: 55.3 ATP + 55.3 H2O + lipid + protein + carbohydrate + RNA + DNA + cofactor + ion => 55.3 ADP + biomass + 55.3 H+ + 55.3 phosphate